A KEGG organism pathway
Organism: Shigella flexneri 301 (serotype 2a) (Prokaryotes > Bacteria > Enterobacteria > Shigella)
Derived from the reference map by orthology, which does not show that the pathway is active here.

Reaction sequence 1:
1) D-Fructose 6-phosphate => D-Glucosamine 6-phosphate. L-Glutamine + D-Fructose 6-phosphate <=> L-Glutamate + D-Glucosamine 6-phosphate (R00768, EC 2.6.1.16). Catalysed by glutamine---fructose-6-phosphate transaminase (isomerizing): glmS (SF3809).
2) D-Glucosamine 6-phosphate <=> alpha-D-Glucosamine 1-phosphate. alpha-D-Glucosamine 1-phosphate <=> D-Glucosamine 6-phosphate (R02060, EC 5.4.2.10). Catalysed by phosphoglucosamine mutase: glmM (SF3216).
3) alpha-D-Glucosamine 1-phosphate => N-Acetyl-alpha-D-glucosamine 1-phosphate. Acetyl-CoA + alpha-D-Glucosamine 1-phosphate <=> CoA + N-Acetyl-alpha-D-glucosamine 1-phosphate (R05332, EC 2.3.1.157). Catalysed by bifunctional UDP-N-acetylglucosamine pyrophosphorylase / glucosamine-1-phosphate N-acetyltransferase: glmU (SF3810).
4) N-Acetyl-alpha-D-glucosamine 1-phosphate => UDP-N-acetyl-alpha-D-glucosamine. UTP + N-Acetyl-alpha-D-glucosamine 1-phosphate <=> Diphosphate + UDP-N-acetyl-alpha-D-glucosamine (R00416, EC 2.7.7.23). Catalysed by bifunctional UDP-N-acetylglucosamine pyrophosphorylase / glucosamine-1-phosphate N-acetyltransferase: glmU.
5) UDP-N-acetyl-alpha-D-glucosamine => UDP-N-acetyl-3-(1-carboxyvinyl)-D-glucosamine. Phosphoenolpyruvate + UDP-N-acetyl-alpha-D-glucosamine <=> UDP-N-acetyl-3-(1-carboxyvinyl)-D-glucosamine + Orthophosphate (R00660, EC 2.5.1.7). Catalysed by UDP-N-acetylglucosamine 1-carboxyvinyltransferase: murA (SF3229).
6) UDP-N-acetyl-3-(1-carboxyvinyl)-D-glucosamine => UDP-N-acetylmuramate. UDP-N-acetylmuramate + NAD+ <=> UDP-N-acetyl-3-(1-carboxyvinyl)-D-glucosamine + NADH + H+ (R03191, EC 1.3.1.98). Catalysed by UDP-N-acetylmuramate dehydrogenase: murB (SF4050). Alternatively: UDP-N-acetylmuramate + NADP+ <=> UDP-N-acetyl-3-(1-carboxyvinyl)-D-glucosamine + NADPH + H+ (R03192, EC 1.3.1.98). Catalysed by UDP-N-acetylmuramate dehydrogenase: murB.

Reaction sequence 2:
1) alpha-D-Glucose => alpha-D-Glucose 6-phosphate. ATP + alpha-D-Glucose <=> ADP + alpha-D-Glucose 6-phosphate (R01786, EC 2.7.1.2). Catalysed by glucokinase: glk (SF2454).
2) alpha-D-Glucose 6-phosphate <=> D-Glucose 1-phosphate. D-Glucose 1-phosphate <=> alpha-D-Glucose 6-phosphate (R00959, EC 5.4.2.2). Catalysed by phosphoglucomutase: pgm (SF0605).
3) D-Glucose 1-phosphate <=> UDP-glucose. UTP + D-Glucose 1-phosphate <=> Diphosphate + UDP-glucose (R00289, EC 2.7.7.9). Catalysed by UTP--glucose-1-phosphate uridylyltransferase: galU (SF1236), galF (SF2105).

Reaction sequence 3:
1) D-Fructose 6-phosphate <=> D-Mannose 6-phosphate. D-Mannose 6-phosphate <=> D-Fructose 6-phosphate (R00772, EC 5.3.1.8). Catalysed by mannose-6-phosphate isomerase: manA (SF1636).
2) D-Mannose 6-phosphate <=> D-Mannose 1-phosphate (R01818, EC 5.4.2.8). Catalysed by phosphomannomutase: cpsG (SF2111).
3) D-Mannose 1-phosphate <=> GDP-mannose. GTP + D-Mannose 1-phosphate <=> Diphosphate + GDP-mannose (R00885, EC 2.7.7.13). Catalysed by mannose-1-phosphate guanylyltransferase: cpsB (SF2112).

Reaction sequence 4:
1) alpha-D-Galactose => alpha-D-Galactose 1-phosphate. ATP + alpha-D-Galactose <=> ADP + alpha-D-Galactose 1-phosphate (R01092, EC 2.7.1.6). Catalysed by galactokinase: galK (SF0547).
2) alpha-D-Galactose 1-phosphate <=> UDP-alpha-D-galactose. UDP-glucose + alpha-D-Galactose 1-phosphate <=> D-Glucose 1-phosphate + UDP-alpha-D-galactose (R00955, EC 2.7.7.12). Catalysed by UDPglucose--hexose-1-phosphate uridylyltransferase: galT (SF0546).

Further reactions:
  1,6-Anhydro-N-acetyl-beta-muramate => N-Acetylmuramic acid 6-phosphate. ATP + 1,6-Anhydro-N-acetyl-beta-muramate + H2O <=> ADP + N-Acetylmuramic acid 6-phosphate (R12755, EC 2.7.1.170). Catalysed by anhydro-N-acetylmuramic acid kinase: anmK (SF1667).
  N-Acetyl-D-glucosamine => N-Acetyl-D-glucosamine 6-phosphate. ATP + N-Acetyl-D-glucosamine <=> ADP + N-Acetyl-D-glucosamine 6-phosphate (R01201, EC 2.7.1.59). Catalysed by N-acetylglucosamine kinase: ycfX (SF1123).
  UDP-glucose <=> UDP-alpha-D-galactose (R00291, EC 5.1.3.2). Catalysed by UDP-glucose 4-epimerase: galE (SF0545).
  D-Glucosamine 6-phosphate => D-Fructose 6-phosphate. D-Glucosamine 6-phosphate + H2O <=> D-Fructose 6-phosphate + Ammonia (R00765, EC 3.5.99.6). Catalysed by glucosamine-6-phosphate deaminase: nagB (SF0615).
  UDP-N-acetyl-alpha-D-glucosamine <=> UDP-N-acetyl-D-mannosamine (R00420, EC 5.1.3.14). Catalysed by UDP-N-acetylglucosamine 2-epimerase (non-hydrolysing): wecB (SF3860).
  N-Acetyl-D-mannosamine => N-Acetyl-D-mannosamine 6-phosphate. ATP + N-Acetyl-D-mannosamine <=> ADP + N-Acetyl-D-mannosamine 6-phosphate (R02705, EC 2.7.1.60). Catalysed by N-acylmannosamine kinase: yhcI (SF3258).
  N-Acetyl-D-mannosamine 6-phosphate <=> N-Acetyl-D-glucosamine 6-phosphate. N-Acetyl-D-glucosamine 6-phosphate <=> N-Acetyl-D-mannosamine 6-phosphate (R02087, EC 5.1.3.9). Catalysed by N-acylglucosamine-6-phosphate 2-epimerase: yhcJ (SF3259).
  N-Acetyl-D-glucosamine 6-phosphate => D-Glucosamine 6-phosphate. N-Acetyl-D-glucosamine 6-phosphate + H2O <=> D-Glucosamine 6-phosphate + Acetate (R02059, EC 3.5.1.25). Catalysed by N-acetylglucosamine-6-phosphate deacetylase: nagA (SF0616).
  N-Acetyl-D-glucosamine => N-Acetyl-D-glucosamine 6-phosphate. Protein N(pi)-phospho-L-histidine + N-Acetyl-D-glucosamine <=> Protein histidine + N-Acetyl-D-glucosamine 6-phosphate (R05199, EC 2.7.1.193). Catalysed by sugar PTS system EIIA component: crr (SF2472); N-acetylglucosamine PTS system EIICBA or EIICB component: nagE (SF0614).
  Chitobiose => N-Acetyl-D-glucosamine. Chitobiose + H2O <=> 2 N-Acetyl-D-glucosamine (R00022, EC 3.2.1.52). Catalysed by beta-N-acetylhexosaminidase: ycfO (SF1111).
  N-Acetylmuramic acid 6-phosphate <=> N-Acetyl-D-glucosamine 6-phosphate. (R)-Lactate + N-Acetyl-D-glucosamine 6-phosphate <=> N-Acetylmuramic acid 6-phosphate + H2O (R08555, EC 4.2.1.126). Catalysed by N-acetylmuramic acid 6-phosphate etherase: murQ (SF2481).
  N-Acetylmuramate => N-Acetylmuramic acid 6-phosphate. N-Acetylmuramate + Protein N(pi)-phospho-L-histidine <=> N-Acetylmuramic acid 6-phosphate + Protein histidine (R08559, EC 2.7.1.192). Catalysed by sugar PTS system EIIA component: crr; N-acetylmuramic acid PTS system EIICB component: murP (SF2483).
  alpha-D-Glucose 6-phosphate <=> beta-D-Fructose 6-phosphate (R02740, EC 5.3.1.9). Catalysed by glucose-6-phosphate isomerase: pgi (SF4180).
  alpha-D-Glucose 6-phosphate <=> D-Fructose 6-phosphate (R13199, EC 5.3.1.9). Catalysed by glucose-6-phosphate isomerase: pgi.
  D-Glucose 1-phosphate <=> ADP-glucose. ATP + D-Glucose 1-phosphate <=> Diphosphate + ADP-glucose (R00948, EC 2.7.7.27). Catalysed by glucose-1-phosphate adenylyltransferase: glgC (SF3453).
  D-Glucose 1-phosphate => dTDP-glucose. dTTP + D-Glucose 1-phosphate <=> Diphosphate + dTDP-glucose (R02328, EC 2.7.7.24). Catalysed by glucose-1-phosphate thymidylyltransferase: rfbA (SF2102), rffH (SF3863).
  D-Mannose => D-Mannose 6-phosphate. Protein N(pi)-phospho-L-histidine + D-Mannose <=> Protein histidine + D-Mannose 6-phosphate (R02630, EC 2.7.1.191). Catalysed by mannose PTS system EIIAB component: manX (SF1411); mannose PTS system EIIC component: manY (SF1410); mannose PTS system EIID component: manZ (SF1409).
  D-Fructose => D-Fructose 6-phosphate. ATP + D-Fructose <=> ADP + D-Fructose 6-phosphate (R00760, EC 2.7.1.4). Catalysed by fructokinase: yajF (SF0330).
  D-Glucose => alpha-D-Glucose 6-phosphate. Protein N(pi)-phospho-L-histidine + D-Glucose <=> Protein histidine + alpha-D-Glucose 6-phosphate (R02738, EC 2.7.1.199). Catalysed by sugar PTS system EIIA component: crr; glucose PTS system EIICB or EIICBA component: ptsG (SF1105); maltose/glucose PTS system EIICB component: malX (SF1645).
  N-Acetyl-D-galactosamine => N-Acetyl-D-galactosamine 6-phosphate. N-Acetyl-D-galactosamine + Protein N(pi)-phospho-L-histidine <=> N-Acetyl-D-galactosamine 6-phosphate + Protein histidine (R08366, EC 2.7.1.-). Catalysed by N-acetylgalactosamine PTS system EIIA component: agaF (SF3171); N-acetylgalactosamine PTS system EIIB component: agaV (SF3168); N-acetylgalactosamine PTS system EIIC component: agaW (SF3169); N-acetylgalactosamine PTS system EIID component: agaE (SF3170).
  N-Acetyl-D-galactosamine 6-phosphate => D-Galactosamine 6-phosphate. N-Acetyl-D-galactosamine 6-phosphate + H2O <=> D-Galactosamine 6-phosphate + Acetate (R05168, EC 3.5.1.-). Catalysed by N-acetylgalactosamine-6-phosphate deacetylase: agaA (SF3172).
  D-Galactosamine => D-Galactosamine 6-phosphate. D-Galactosamine + Protein N(pi)-phospho-L-histidine <=> D-Galactosamine 6-phosphate + Protein histidine (R08367, EC 2.7.1.-). Catalysed by N-acetylgalactosamine PTS system EIIA component: agaF; galactosamine PTS system EIIC component: agaC (SF3175); galactosamine PTS system EIID component: agaD (SF3176).

Compounds on the reference map, across all species:
UDP-glucose; D-Glucose; UDP-N-acetyl-alpha-D-glucosamine; UDP-alpha-D-galactose; D-Fructose 6-phosphate; D-Fructose; GDP-mannose; D-Glucose 1-phosphate; CMP-N-acetylneuraminate; N-Acetyl-D-glucosamine; D-Mannose; UDP-glucuronate; D-Xylose; UDP-D-xylose; D-Glucuronate; UDP-N-acetyl-D-galactosamine; D-Arabinose; L-Arabinose; alpha-D-Glucose; N-Acetylneuraminate; D-Mannose 6-phosphate; GDP-L-fucose; D-Glucosamine; D-Galacturonate; D-Glucosamine 6-phosphate; N-Acetyl-D-glucosamine 6-phosphate; GDP-glucose; alpha-D-Galactose 1-phosphate; Chitin; ADP-glucose; CDP-glucose; UDP-D-galacturonate; D-Mannose 1-phosphate; N-Acetyl-D-mannosamine; alpha-D-Glucose 6-phosphate; Pectin; Chitosan; UDP-L-arabinose; GDP-D-mannuronate; alpha-D-Galactose; Ferricytochrome b5; Ferrocytochrome b5; L-Fucose; UDP-N-acetylmuramate; N-Acetyl-D-galactosamine; UDP-N-acetyl-D-mannosamine; CDP-4-dehydro-6-deoxy-D-glucose; GDP-4-dehydro-6-deoxy-D-mannose; UDP-apiose; Chitobiose; CDP-abequose; UDP-L-rhamnose; GDP-L-galactose; 1,4-beta-D-Xylan; Arabinan; N-Acetylmuramate; GDP-6-deoxy-D-talose; L-Fucose 1-phosphate; GDP-6-deoxy-D-mannose; N-Glycoloyl-neuraminate; CDP-3,6-dideoxy-D-glucose; CDP-3,6-dideoxy-D-mannose; CMP-N-glycoloylneuraminate; UDP-alpha-D-galactofuranose; beta-L-Arabinose 1-phosphate; 1-Phospho-alpha-D-galacturonate; UDP-4-dehydro-6-deoxy-D-glucose; N-Acetyl-D-mannosamine 6-phosphate; CDP-4-dehydro-3,6-dideoxy-D-glucose; N-Acetyl-alpha-D-glucosamine 1-phosphate; UDP-N-acetyl-2-amino-2-deoxy-D-glucuronate; UDP-2-acetamido-4-dehydro-2,6-dideoxyglucose; UDP-2-acetamido-4-amino-2,4,6-trideoxy-alpha-D-glucose; UDP-N-acetyl-3-(1-carboxyvinyl)-D-glucosamine; D-Glucuronate 1-phosphate; D-Glucosaminide; alpha-D-Glucosamine 1-phosphate; UDP-N-acetyl-D-mannosaminouronate; N-Acetylneuraminate 9-phosphate; D-Galactosamine 6-phosphate; UDP-6-sulfoquinovose; UDP-N-acetyl-D-galactosaminuronic acid; GDP-L-gulose; UDP-L-Ara4N; UDP-L-Ara4FN; UDP-L-Ara4O; Undecaprenyl phosphate alpha-L-Ara4FN; Undecaprenyl phosphate alpha-L-Ara4N; alpha-D-Arabinopyranose 1-phosphate; N-Acetylmuramic acid 6-phosphate; GDP-D-arabinopyranose; CDP-4-dehydro-3,6-dideoxy-D-glucose epimer; CDP-ascarylose; UDP-4-keto-rhamnose; N-Acetyl-alpha-D-galactosamine 1-phosphate; UDP-L-arabinofuranose; UDP-2,3-diacetamido-2,3-dideoxy-alpha-D-glucuronate; UDP-2,3-diacetamido-2,3-dideoxy-alpha-D-mannuronate; 1,6-Anhydro-N-acetyl-beta-muramate; UDP-2-acetamido-2,6-dideoxy-beta-L-arabino-hexos-4-ulose; UDP-4-amino-4,6-dideoxy-N-acetyl-beta-L-altrosamine; UDP-2,4-bis(acetamido)-2,4,6-trideoxy-beta-L-altropyranose; 2,4-Bis(acetamido)-2,4,6-trideoxy-beta-L-altropyranose; Pseudaminic acid; CMP-pseudaminic acid; UDP-N,N'-diacetylbacillosamine; UDP-2-acetamido-3-amino-2,3-dideoxy-alpha-D-glucuronate; UDP-2-acetamido-2-deoxy-alpha-D-ribo-hex-3-uluronate; N,N'-Diacetyllegionaminate; CMP-N,N'-diacetyllegionaminate; 2,4-Diacetamido-2,4,6-trideoxy-D-mannopyranose; GDP-4-amino-4,6-dideoxy-alpha-D-mannose; GDP-4-acetamido-4,6-dideoxy-alpha-D-mannose; 3-Deoxy-D-glycero-D-galacto-non-2-ulopyranosonate; N-Acetylmuramic acid alpha-1-phosphate; 3-Deoxy-D-glycero-D-galacto-non-2-ulopyranosonate 9-phosphate; CMP-3-deoxy-D-glycero-D-galacto-non-2-ulopyranosonate; alpha-D-Galactosamine 1-phosphate

The pathway described above: Amino sugar and nucleotide sugar metabolism - Shigella flexneri 301 (serotype 2a)
KEGG pathway sfl00520
Class: Metabolism > Carbohydrate metabolism

Modules complete in this genome:
  UDP-Glc biosynthesis, Glc => UDP-Glc (M00549)
  UDP-Gal biosynthesis, Gal => UDP-Gal (M00554)
  UDP-GlcNAc biosynthesis, prokaryotes, Fru-6P => UDP-GlcNAc (M00909)
  UDP-MurNAc biosynthesis, Fru-6P => UDP-MurNAc (M00995)
  GDP-Man biosynthesis, Fru-6P => GDP-Man (M01000)

Related pathways:
  Glycolysis / Gluconeogenesis; Pentose and glucuronate interconversions; Fructose and mannose metabolism; Galactose metabolism; Ascorbate and aldarate metabolism; Starch and sucrose metabolism; Polyketide sugar unit biosynthesis; Acarbose and validamycin biosynthesis; Lipopolysaccharide biosynthesis; Peptidoglycan biosynthesis
